# Cardiolipin Biosynthesis CL(20:4(5Z,8Z,11Z,14Z)/20:2(11Z,14Z)/22:5(7Z,10Z,13Z,16Z,19Z)/22:5(7Z,10Z,13Z,16Z,19Z)) (SMP0330130)

Organism: Mus musculus
Category: Metabolite Pathway / Metabolic

## Description
Cardiolipin (CL) is an important component of the inner mitochondrial membrane where it constitutes about 20% of the total lipid composition. It is essential for the optimal function of numerous enzymes that are involved in mitochondrial energy metabolism (Wikipedia). Cardiolipin biosynthesis occurs mainly in the mitochondria, but there also exists an alternative synthesis route for CDP-diacylglycerol that takes place in the endoplasmic reticulum. This second route may supplement this pathway. All membrane-localized enzymes are coloured dark green in the image. First, dihydroxyacetone phosphate (or glycerone phosphate) from glycolysis is used by the cytosolic enzyme glycerol-3-phosphate dehydrogenase [NAD(+)] to synthesize sn-glycerol 3-phosphate. Second, the mitochondrial outer membrane enzyme glycerol-3-phosphate acyltransferase esterifies an acyl-group to the sn-1 position of sn-glycerol 3-phosphate to form 1-acyl-sn-glycerol 3-phosphate (lysophosphatidic acid or LPA). Third, the enzyme 1-acyl-sn-glycerol-3-phosphate acyltransferase converts LPA into phosphatidic acid (PA or 1,2-diacyl-sn-glycerol 3-phosphate) by esterifying an acyl-group to the sn-2 position of the glycerol backbone. PA is then transferred to the inner mitochondrial membrane to continue cardiolipin synthesis. Fourth, magnesium-dependent phosphatidate cytidylyltransferase catalyzes the conversion of PA into CDP-diacylglycerol. Fifth, CDP-diacylglycerol--glycerol-3-phosphate 3-phosphatidyltransferase synthesizes phosphatidylglycerophosphate (PGP). Sixth, phosphatidylglycerophosphatase and protein-tyrosine phosphatase dephosphorylates PGP to form phosphatidylglycerol (PG). Last, cardiolipin synthase catalyzes the synthesis of cardiolipin by transferring a phosphatidyl group from a second CDP-diacylglycerol to PG. It requires a divalent metal cation cofactor.

## References
PMID 3027100, PMID 3755721, PMID 3015943, PMID 1721057, PMID 16682971, PMID 16141072